Pentose phosphate pathway - Streptococcus suis ST1 (serotype 1)
KEGG pathway srp00030
Organism: Streptococcus suis ST1 (serotype 1) (Prokaryotes > Bacteria > Bacilli > Streptococcus)
Genes are placed on KEGG's reference pathway by orthology. The organism may not use every step.
Class: Metabolism > Carbohydrate metabolism

Pentose phosphate pathway (Pentose phosphate cycle) (module M00004, complete in this genome):
Step 1: beta-D-Glucose 6-phosphate => D-Glucono-1,5-lactone 6-phosphate. beta-D-Glucose 6-phosphate + NADP+ <=> D-Glucono-1,5-lactone 6-phosphate + NADPH + H+ (R02736, EC 1.1.1.363, 1.1.1.49). Catalysed by glucose-6-phosphate 1-dehydrogenase: SSUST1_0774. Alternatively: beta-D-Glucose 6-phosphate + NAD+ <=> D-Glucono-1,5-lactone 6-phosphate + NADH + H+ (R10907, EC 1.1.1.363). Catalysed by glucose-6-phosphate 1-dehydrogenase: SSUST1_0774.
Step 2: D-Glucono-1,5-lactone 6-phosphate => 6-Phospho-D-gluconate. D-Glucono-1,5-lactone 6-phosphate + H2O <=> 6-Phospho-D-gluconate (R02035, EC 3.1.1.31). Catalysed by 6-phosphogluconolactonase: SSUST1_1395.
Step 3: 6-Phospho-D-gluconate => D-Ribulose 5-phosphate. 6-Phospho-D-gluconate + NADP+ <=> D-Ribulose 5-phosphate + CO2 + NADPH + H+ (R01528, EC 1.1.1.44). Catalysed by 6-phosphogluconate dehydrogenase: SSUST1_1619. Alternatively: 6-Phospho-D-gluconate + NAD+ <=> D-Ribulose 5-phosphate + CO2 + NADH + H+ (R10221, EC 1.1.1.343). Catalysed by 6-phosphogluconate dehydrogenase: SSUST1_1619.
Step 4: D-Ribulose 5-phosphate <=> D-Xylulose 5-phosphate (R01529, EC 5.1.3.1). Catalysed by ribulose-phosphate 3-epimerase: SSUST1_1888.
Step 5: From the product of step 3: D-Ribulose 5-phosphate <=> D-Ribose 5-phosphate. D-Ribose 5-phosphate <=> D-Ribulose 5-phosphate (R01056, EC 5.3.1.6). Catalysed by ribose 5-phosphate isomerase A: rpiA (SSUST1_1300).
Step 6: D-Ribose 5-phosphate + D-Xylulose 5-phosphate <=> Sedoheptulose 7-phosphate + D-Glyceraldehyde 3-phosphate. Sedoheptulose 7-phosphate + D-Glyceraldehyde 3-phosphate <=> D-Ribose 5-phosphate + D-Xylulose 5-phosphate (R01641, EC 2.2.1.1). Catalysed by transketolase: SSUST1_0202, SSUST1_0203, tkt (SSUST1_1951).
Step 7: Sedoheptulose 7-phosphate + D-Glyceraldehyde 3-phosphate <=> D-Erythrose 4-phosphate + D-Fructose 6-phosphate (R08575, EC 2.2.1.2). Catalysed by transaldolase: SSUST1_1109.
Step 8: D-Erythrose 4-phosphate + D-Xylulose 5-phosphate <=> D-Fructose 6-phosphate + D-Glyceraldehyde 3-phosphate. D-Fructose 6-phosphate + D-Glyceraldehyde 3-phosphate <=> D-Erythrose 4-phosphate + D-Xylulose 5-phosphate (R01067, EC 2.2.1.1). Catalysed by transketolase: SSUST1_0202, SSUST1_0203, tkt.
Step 9: D-Fructose 6-phosphate <=> alpha-D-Glucose 6-phosphate. alpha-D-Glucose 6-phosphate <=> D-Fructose 6-phosphate (R13199, EC 5.3.1.9). Catalysed by glucose-6-phosphate isomerase: pgi (SSUST1_1948).
Step 10: alpha-D-Glucose 6-phosphate <=> beta-D-Glucose 6-phosphate (R02739, EC 5.3.1.9). Catalysed by glucose-6-phosphate isomerase: pgi.

Formaldehyde assimilation, ribulose monophosphate pathway (module M00345, partly present):
Step 1: D-Ribulose 5-phosphate + Formaldehyde <=> D-arabino-Hex-3-ulose 6-phosphate. Reaction R05338. No gene is listed for this step.
Step 2: D-arabino-Hex-3-ulose 6-phosphate <=> D-Fructose 6-phosphate. Reaction R05339. No gene is listed for this step.
Step 3: D-Fructose 6-phosphate => D-Fructose 1,6-bisphosphate. ATP + D-Fructose 6-phosphate <=> ADP + D-Fructose 1,6-bisphosphate (R00756, EC 2.7.1.11). Catalysed by 6-phosphofructokinase 1: pfk (SSUST1_1272).
Step 4: D-Fructose 1,6-bisphosphate <=> D-Glyceraldehyde 3-phosphate. D-Fructose 1,6-bisphosphate <=> Glycerone phosphate + D-Glyceraldehyde 3-phosphate (R01068, EC 4.1.2.13). Catalysed by fructose-bisphosphate aldolase, class II: SSUST1_0343.

Further reactions:
  2-Dehydro-3-deoxy-6-phospho-D-gluconate <=> D-Glyceraldehyde 3-phosphate + Pyruvate (R05605, EC 4.1.2.14). Catalysed by 2-dehydro-3-deoxyphosphogluconate aldolase / (4S)-4-hydroxy-2-oxoglutarate aldolase: SSUST1_0796, SSUST1_0740.
  D-Ribose 5-phosphate <=> 5-Phospho-alpha-D-ribose 1-diphosphate. ATP + D-Ribose 5-phosphate <=> AMP + 5-Phospho-alpha-D-ribose 1-diphosphate (R01049, EC 2.7.6.1). Catalysed by ribose-phosphate pyrophosphokinase: prsA2 (SSUST1_0879), SSUST1_0024.
  2-Dehydro-3-deoxy-D-gluconate => 2-Dehydro-3-deoxy-6-phospho-D-gluconate. ATP + 2-Dehydro-3-deoxy-D-gluconate <=> ADP + 2-Dehydro-3-deoxy-6-phospho-D-gluconate (R01541, EC 2.7.1.45). Catalysed by 2-dehydro-3-deoxygluconokinase: SSUST1_0739, SSUST1_0793.
  alpha-D-Glucose 6-phosphate <=> beta-D-Fructose 6-phosphate (R02740, EC 5.3.1.9). Catalysed by glucose-6-phosphate isomerase: pgi.
  alpha-D-Ribose 1-phosphate <=> D-Ribose 5-phosphate (R01057, EC 5.4.2.2, 5.4.2.7). Catalysed by phosphoglucomutase: SSUST1_1130; phosphopentomutase: deoB (SSUST1_1299).
  2-Deoxy-D-ribose 1-phosphate <=> 2-Deoxy-D-ribose 5-phosphate (R02749, EC 5.4.2.7). Catalysed by phosphopentomutase: deoB.
  2-Deoxy-D-ribose 5-phosphate <=> D-Glyceraldehyde 3-phosphate. 2-Deoxy-D-ribose 5-phosphate <=> D-Glyceraldehyde 3-phosphate + Acetaldehyde (R01066, EC 4.1.2.4). Catalysed by deoxyribose-phosphate aldolase: SSUST1_0862.

Modules complete in this genome:
  Pentose phosphate pathway (Pentose phosphate cycle) (M00004)
  PRPP biosynthesis, ribose-5P => PRPP (M00005)
  Pentose phosphate pathway, oxidative phase, glucose-6P => ribulose-5P (M00006)
  Pentose phosphate pathway, non-oxidative phase, fructose-6P => ribose-5P (M00007)
